Pathway: Riboflavin metabolism - Actinobacillus genomosp. 2
KEGG pathway agk00740
Organism: Actinobacillus genomosp. 2 (Prokaryotes > Bacteria > other Gammaproteobacteria > Actinobacillus)
Projected from a reference pathway through KEGG orthologs, so not all of it need apply to this organism.
Class: Metabolism > Metabolism of cofactors and vitamins

Riboflavin biosynthesis, plants and bacteria, GTP => riboflavin/FMN/FAD (module M00125, partly present)
1) GTP => 2,5-Diamino-6-(5-phospho-D-ribosylamino)pyrimidin-4(3H)-one. GTP + 4 H2O <=> Formate + 2,5-Diamino-6-(5-phospho-D-ribosylamino)pyrimidin-4(3H)-one + 2 Orthophosphate (R00425, EC 3.5.4.25). Catalysed by 3,4-dihydroxy 2-butanone 4-phosphate synthase / GTP cyclohydrolase II: NYR60_03400.
2) 2,5-Diamino-6-(5-phospho-D-ribosylamino)pyrimidin-4(3H)-one => 5-Amino-6-(5'-phosphoribosylamino)uracil. 2,5-Diamino-6-(5-phospho-D-ribosylamino)pyrimidin-4(3H)-one + H2O <=> 5-Amino-6-(5'-phosphoribosylamino)uracil + Ammonia (R03459, EC 3.5.4.26). Catalysed by diaminohydroxyphosphoribosylaminopyrimidine deaminase / 5-amino-6-(5-phosphoribosylamino)uracil reductase: ribD (NYR60_03410).
3) 5-Amino-6-(5'-phosphoribosylamino)uracil => 5-Amino-6-(5'-phospho-D-ribitylamino)uracil. 5-Amino-6-(5'-phospho-D-ribitylamino)uracil + NADP+ <=> 5-Amino-6-(5'-phosphoribosylamino)uracil + NADPH + H+ (R03458, EC 1.1.1.193). Catalysed by diaminohydroxyphosphoribosylaminopyrimidine deaminase / 5-amino-6-(5-phosphoribosylamino)uracil reductase: ribD.
4) 5-Amino-6-(5'-phospho-D-ribitylamino)uracil => 5-Amino-6-(1-D-ribitylamino)uracil. Reaction R07280. No gene is listed for this step.
5) New starting compound: D-Ribulose 5-phosphate => L-3,4-Dihydroxybutan-2-one 4-phosphate. D-Ribulose 5-phosphate <=> L-3,4-Dihydroxybutan-2-one 4-phosphate + Formate (R07281, EC 4.1.99.12). Catalysed by 3,4-dihydroxy 2-butanone 4-phosphate synthase / GTP cyclohydrolase II: NYR60_03400.
6) 5-Amino-6-(1-D-ribitylamino)uracil + L-3,4-Dihydroxybutan-2-one 4-phosphate => 6,7-Dimethyl-8-(D-ribityl)lumazine. 5-Amino-6-(1-D-ribitylamino)uracil + L-3,4-Dihydroxybutan-2-one 4-phosphate <=> 6,7-Dimethyl-8-(D-ribityl)lumazine + 2 H2O + Orthophosphate (R04457, EC 2.5.1.78). Catalysed by 6,7-dimethyl-8-ribityllumazine synthase: ribE (NYR60_03395).
7) 6,7-Dimethyl-8-(D-ribityl)lumazine => Riboflavin. 2 6,7-Dimethyl-8-(D-ribityl)lumazine <=> Riboflavin + 5-Amino-6-(1-D-ribitylamino)uracil (R00066, EC 2.5.1.9). Catalysed by riboflavin synthase: ribE (NYR60_03405).
8) Riboflavin => FMN. ATP + Riboflavin <=> ADP + FMN (R00549, EC 2.7.1.26). Catalysed by riboflavin kinase / FMN adenylyltransferase: ribF (NYR60_05585).
9) FMN => FAD. ATP + FMN <=> Diphosphate + FAD (R00161, EC 2.7.7.2). Catalysed by riboflavin kinase / FMN adenylyltransferase: ribF.

Further reactions
- FMN => Reduced FMN. Reduced FMN + NAD+ <=> FMN + NADH + H+ (R05705, EC 1.5.1.36). Catalysed by flavin reductase (NADH): hpaC (NYR60_00110).
- Riboflavin => Reduced riboflavin. Reduced riboflavin + NAD+ <=> Riboflavin + NADH + H+ (R09750, EC 1.5.1.36). Catalysed by flavin reductase (NADH): hpaC.
- FAD => FADH2. FADH2 + NAD+ <=> FAD + NADH + H+ (R09748, EC 1.5.1.36). Catalysed by flavin reductase (NADH): hpaC.
- Dimethylallyl diphosphate => Dimethylallyl phosphate. Dimethylallyl diphosphate + H2O <=> Dimethylallyl phosphate + Orthophosphate (R12896, EC 3.6.1.-). Catalysed by ADP-ribose diphosphatase: nudF (NYR60_06070); phosphatase NudJ: NYR60_01860.
